One subsystem of Path2Models BMID000000142274, a genome-scale metabolic model of Chlamydia trachomatis G/SotonG1: 13 reactions and 7 genes.
The model assigns no subsystems; reactions are grouped by the KEGG pathway of their KEGG reaction, so a group may be only a fragment of its pathway. Arrows are two-way because the pipeline did not curate directions.

- H(+) + AMP + Holo-[carboxylase] ⇌ biotinyl-5'-AMP + Apo-[carboxylase] in the intracellular. Biotinyl-5'-AMP:apo-[carboxylase] ligase (AMP-forming) (EC 6.3.4.10, 6.3.4.11, 6.3.4.15, 6.3.4.9), encoded by SOTONG1_00771.
- H(+) + ATP + biotin ⇌ diphosphate(3-) + biotinyl-5'-AMP in the intracellular. biotin:CoA ligase (AMP-forming) (EC 6.2.1.11, 6.3.4.10, 6.3.4.11, 6.3.4.15, 6.3.4.9), encoded by SOTONG1_00771.
- diphosphate(3-) + AMP + pimeloyl-CoA(5-) ⇌ CoA + pimelate(2-) + ATP in the intracellular. 6-Carboxyhyxanoate:CoA ligase (AMP-forming) (EC 6.2.1.14), encoded by MetaCyc_GJU4_826_MONOMER.
- H(+) + NADPH + 3-Ketoglutaryl-[acp] methyl ester ⇌ NADP(+) + 3-Hydroxyglutaryl-[acp] methyl ester in the intracellular. 3-hydroxyglutaryl-[acp]-methyl-ester:NADP+ oxidoreductase (EC 1.1.1.100), encoded by SOTONG1_00246.
- H2O + Enoylglutaryl-[acp] methyl ester ⇌ 3-Hydroxyglutaryl-[acp] methyl ester in the intracellular. 3-hydroxyglutaryl-[acp]-methyl-ester hydro-lyase (EC 4.2.1.59), encoded by SOTONG1_00564.
- H(+) + NADPH + Enoylglutaryl-[acp] methyl ester ⇌ NADP(+) + Glutaryl-[acp] methyl ester in the intracellular. glutaryl-[acp]-methyl-ester:NADP+ oxidoreductase (EC 1.3.1.10), encoded by SOTONG1_00105.
- CO(2) + holo-[acyl-carrier protein] + 3-Ketopimeloyl-[acp] methyl ester ⇌ carboxyacetyl-[acyl-carrier protein] + Glutaryl-[acp] methyl ester in the intracellular. glutaryl-[acp]-methyl-ester:malonyl-[acyl-carrier protein] C-acyltransferase (decarboxylating) (EC 2.3.1.179, 2.3.1.41), encoded by SOTONG1_00824.
- CO(2) + holo-[acyl-carrier protein] + 3-Ketoglutaryl-[acp] methyl ester ⇌ carboxyacetyl-[acyl-carrier protein] + Malonyl-[acp] methyl ester in the intracellular. malonyl-[acyl-carrier protein]-methyl-ester:malonyl-[acyl-carrier protein] C-acyltransferase (EC 2.3.1.179, 2.3.1.41), encoded by SOTONG1_00824.
- H(+) + NADPH + 3-Ketopimeloyl-[acp] methyl ester ⇌ NADP(+) + 3-Hydroxypimeloyl-[acp] methyl ester in the intracellular. 3-hydroxypimeloyl-[acp]-methyl-ester:NADP+ oxidoreductase (EC 1.1.1.100), encoded by SOTONG1_00246.
- H2O + Enoylpimeloyl-[acp] methyl ester ⇌ 3-Hydroxypimeloyl-[acp] methyl ester in the intracellular. 3-hydroxypimeloyl-[acp]-methyl-ester hydro-lyase (EC 4.2.1.59), encoded by SOTONG1_00564.
- H(+) + NADPH + Enoylpimeloyl-[acp] methyl ester ⇌ Pimelyl-[acyl-carrier protein] methyl ester + NADP(+) in the intracellular. pimelyl-[acyl-carrier protein]-methyl-ester:NADP+ oxidoreductase (EC 1.3.1.10), encoded by SOTONG1_00105.
- H(+) + L-alanine zwitterion + pimeloyl-CoA(5-) ⇌ 8-amino-7-oxononanoic acid zwitterion + CoA + CO(2) in the intracellular. 6-Carboxyhexanoyl-CoA:L-alanine C-carboxyhexanoyltransferase (decarboxylating) (EC 2.3.1.47), encoded by SOTONG1_00831 or MetaCyc_GJU4_826_MONOMER.
- 8-amino-7-oxononanoic acid zwitterion + CO(2) + holo-[acyl-carrier protein] ⇌ Pimelyl-[acyl-carrier protein] + L-alanine zwitterion in the intracellular. RXN-11484.c (EC 2.3.1.47), encoded by SOTONG1_00831.

Subsystem: Biotin metabolism